AGORA2 Fusobacterium nucleatum subsp animalis 7 1: Drug metabolism
Organism: Fusobacterium nucleatum subsp animalis 7 1
3 reactions and 2 genes.

1. Chloramphenicol Microbiota nitroreduction (CAP_NR)
   Chloramphenicol + proton + Nicotinamide adenine dinucleotide phosphate - reduced <=> Water + Nicotinamide adenine dinucleotide phosphate + Nitrosochloramphenicol  (cytosol)
   Genes: 457405.1.151.peg or 457405.1.571.peg

2. Clonazepam Microbiota nitroreduction (CZP_NR)
   Clonazepam + 3 proton + 3 Nicotinamide adenine dinucleotide phosphate - reduced <=> 7-Aminoclonazepam + 2 Water + 3 Nicotinamide adenine dinucleotide phosphate  (cytosol)
   Genes: 457405.1.151.peg or 457405.1.571.peg

3. Nitrazepam Microbiota nitroreduction (NZP_NR)
   3 proton + 3 Nicotinamide adenine dinucleotide phosphate - reduced + Nitrazepam, Benzalin, Neozepam <=> 7-Amino Nitrozepam + 2 Water + 3 Nicotinamide adenine dinucleotide phosphate  (cytosol)
   Genes: 457405.1.151.peg or 457405.1.571.peg

Genes: 457405.1.151.peg, 457405.1.571.peg